One subsystem of AGORA2 Escherichia coli IAI1, a genome-scale metabolic model of Escherichia coli IAI1, version 2.01: 12 reactions and 24 genes.

reaction | equation | compartment | EC | gene rule | PMID
Alanyl Aminopeptidase (Cys-Gly) | L-cysteinylglycine + H2O => L-cysteine + Glycine | cytosol | 3.4.11.1, 3.4.11.2, 3.4.11.23, 3.4.13.-, 3.4.13.18 | (WP_001018194.1 or ECIAI1_RS00845) or ECIAI1_RS22340 or ECIAI1_RS12335 or ECIAI1_RS04965 or ECIAI1_RS01355 or ECIAI1_RS04430 or (ECIAI1_RS12990 or WP_000133582.1) or (ECIAI1_RS04430 or ECIAI1_RS22615) | -
Gamma-Glutamylcysteine Synthetase | ATP + L-cysteine + L-glutamate => ADP + gamma-L-Glutamyl-L-cysteine + H+ + phosphate | cytosol | 6.3.2.2 | WP_000611770.1 or WP_001130618.1 or ECIAI1_RS13935 | -
Glutathione Synthetase | ATP + gamma-L-Glutamyl-L-cysteine + Glycine => ADP + Reduced glutathione + H+ + phosphate | cytosol | 6.3.2.3 | WP_000593273.1 or ECIAI1_RS15410 | -
Glutathione: 15-HPETE oxidoreductase | 15(S)-HPETE(1-) + 2 Reduced glutathione <=> Oxidized glutathione + H2O + (15S)-15-Hydroxy-5,8,11-cis-13-trans-eicosatetraenoate | cytosol | - | ECIAI1_RS08950 or WP_001154187.1 | -
glutathione disulfide reductase | 2 Reduced glutathione + NADP+ <=> Oxidized glutathione + H+ + NADPH | cytosol | 1.8.1.7 | WP_000160808.1 or ECIAI1_RS18225 | -
Glutathione Peroxidase | 2 Reduced glutathione + Hydrogen peroxide => Oxidized glutathione + 2 H2O | cytosol | 1.11.1.9 | (ECIAI1_RS08950 or WP_001154187.1) or (ECIAI1_RS08950 or WP_001154187.1) | -
Glutathione:poly(4-glutamyl-cysteinyl)glycine 4-glutamylcysteinyltransferase | (gamma-Glutamylcysteine)n-glycine + Reduced glutathione <=> [Glu(-Cys)]n+1-Gly + Glycine | cytosol | - | WP_000595074.1 | -
5-Oxoproline Amidohydrolase (ATP-Hydrolysing) (Ir) | 5-oxoprolinate + ATP + 2 H2O => ADP + L-glutamate + H+ + phosphate | cytosol | 3.5.2.9 | WP_000105566.1 or ECIAI1_RS15355 | -
(5-Glutamyl)-peptide:amino-acid 5-glutamyltransferase | L-3-Cyanoalanine + L-glutamate + H+ <=> gamma-Glutamyl-beta-cyanoalanine + H2O | cytosol | 2.3.2.2 | ECIAI1_RS17945 | -
(5-Glutamyl)-peptide:amino-acid 5-glutamyltransferase | L-3-Cyanoalanine + L-glutamate + 2 H+ => gamma-Glutamyl-3-aminopropiononitrile + CO2 + H2O | cytosol | 2.3.2.2 | ECIAI1_RS17945 | -
Gamma-glutamyltransferase | L-cysteinylglycine + L-glutamate => Reduced glutathione + H2O | cytosol | 2.3.2.2 | ECIAI1_RS17945 | -
trypanothione:hydroperoxide oxidoreductase | N1,N8-Bis(glutathionyl)spermidine + Hydroperoxide <=> H2O + ROH + Trypanothione disulfide | cytosol | - | WP_001068682.1 | -

Subsystem: Glutathione metabolism